Pathway: Monobactam biosynthesis - Haloferax volcanii DS2
KEGG pathway hvo00261
Organism: Haloferax volcanii DS2 (Prokaryotes > Archaea > Methanobacteriota > Haloferax)
Projected from a reference pathway through KEGG orthologs, so not all of it need apply to this organism.
Class: Metabolism > Biosynthesis of other secondary metabolites

Monobactams are beta-lactam antibiotics containing a monocyclic beta-lactam nucleus, which is structurally different from penicillin and cephalosporin core structures with another fused ring. This diagram shows biosynthesis of nocardicin A, a naturally occurring monobactam, via the pentapeptide formed by condensation of L-4-hydroxyphenylglycine (L-pHPG), L-arginine and L-serine. Other naturally occurring monobactams are also shown but the biosynthetic pathway is not yet fully characterized. Sulfazecin and other 3-aminomonobactamic acid derivatives are derived from serine or threonine, and tabtoxinine-beta-lactam is a phytotoxin. Aztreonam, a synthetic monobactam originally isolated as SQ 26,180 from Chromobacterium violaceum, is the first clinically used monobactam.

Reactions:
L-Aspartate => 4-Phospho-L-aspartate. ATP + L-Aspartate <=> ADP + 4-Phospho-L-aspartate (R00480, EC 2.7.2.4). Catalysed by aspartate kinase: lysC (HVO_0008).
(2S,4S)-4-Hydroxy-2,3,4,5-tetrahydrodipicolinate => 2,3,4,5-Tetrahydrodipicolinate. 2,3,4,5-Tetrahydrodipicolinate + NAD+ + H2O <=> (2S,4S)-4-Hydroxy-2,3,4,5-tetrahydrodipicolinate + NADH + H+ (R04198, EC 1.17.1.8). Catalysed by 4-hydroxy-tetrahydrodipicolinate reductase: dapB (HVO_1100).
(2S,4S)-4-Hydroxy-2,3,4,5-tetrahydrodipicolinate => 2,3,4,5-Tetrahydrodipicolinate. 2,3,4,5-Tetrahydrodipicolinate + NADP+ + H2O <=> (2S,4S)-4-Hydroxy-2,3,4,5-tetrahydrodipicolinate + NADPH + H+ (R04199, EC 1.17.1.8). Catalysed by 4-hydroxy-tetrahydrodipicolinate reductase: dapB.

Other genes on the map:
asd (HVO_2487): aspartate-semialdehyde dehydrogenase [K00133; EC 1.2.1.11]
